Methionine and cysteine metabolism in Bacillus thermoamylovorans
Subsystem of AGORA 1.03 Bacillus thermoamylovorans, a genome-scale metabolic model of Bacillus thermoamylovorans. It holds 26 reactions and 26 genes.

reaction | equation | compartment | EC | gene rule | PMID
homoserine O-trans-acetylase | Acetyl-CoA + L-homoserine ⇌ O-Acetyl-L-homoserine + CoA | cytosol | 2.3.1.31 | g.239847.CDS.994 | -
O-acetylhomoserine (thiol)-lyase | O-Acetyl-L-homoserine + Hydrogen sulfide → acetate + H+ + L-homocysteine | cytosol | 2.5.1.49 | g.239847.CDS.2753 | -
O-Acetyl-L-homoserine acetate-lyase | O-Acetyl-L-homoserine + Reduced thioredoxin + thiosulfate(2-) ⇌ acetate + H+ + L-homocysteine + Sulfite + Oxidized thioredoxin | cytosol | - | g.239847.CDS.2753 | -
cysteine synthase (Thiosulfate) | O-Acetyl-L-serine + Reduced thioredoxin + thiosulfate(2-) ⇌ acetate + L-cysteine + H+ + Sulfite + Oxidized thioredoxin | cytosol | - | g.239847.CDS.39 | -
Cysteine Desulfhydrase | L-cysteine + H2O → Hydrogen sulfide + Ammonium + pyruvate | cytosol | 4.4.1.1, 4.4.1.28, 4.4.1.8 | g.239847.CDS.2930 or g.239847.CDS.3677 | -
cysteine synthase | O-Acetyl-L-serine + Hydrogen sulfide → acetate + L-cysteine + H+ | cytosol | 2.5.1.47, 2.5.1.65 | g.239847.CDS.39 | -
O-Acetyl-L-homoserine succinate-lyase (adding cysteine) | O-Acetyl-L-homoserine + L-cysteine → acetate + L-cystathionine + H+ | cytosol | 2.5.1.48 | g.239847.CDS.3557 | -
Cystathionine G-Lyase | L-cystathionine + H2O → 2-Oxobutanoate + L-cysteine + Ammonium | cytosol | 4.4.1.1 | g.239847.CDS.2930 | -
O-succinylhomoserine lyase (elimination), reversible | H2O + O-Succinyl-L-homoserine ⇌ 2-Oxobutanoate + H+ + Ammonium + Succinate | cytosol | 2.5.1.48, 4.2.99.9, 4.3.1 | g.239847.CDS.3557 | -
O-succinylhomoserine lyase reversible | L-cysteine + O-Succinyl-L-homoserine ⇌ L-cystathionine + H+ + Succinate | cytosol | - | g.239847.CDS.3557 | -
cystathionine b-lyase | L-cystathionine + H2O → L-homocysteine + Ammonium + pyruvate | cytosol | 4.4.1.8 | g.239847.CDS.3677 | -
Cystathionine Beta-Synthase | L-homocysteine + L-serine → L-cystathionine + H2O | cytosol | 4.2.1.22 | g.239847.CDS.2050 or g.239847.CDS.2050 | -
Methionine Synthase | 5-Methyltetrahydrofolate + L-homocysteine → H+ + L-methionine + 5,6,7,8-Tetrahydrofolate | cytosol | 2.1.1.13 | g.239847.CDS.1406 or g.239847.CDS.1520 | -
Methionine Adenosyltransferase | ATP + H2O + L-methionine → S-Adenosyl-L-methionine + phosphate + Diphosphate | cytosol | 2.5.1.6 | g.239847.CDS.2384 | -
S-Adenosyl-L-methionine DNA cytosine-5--methyltransferase | S-Adenosyl-L-methionine + DNA cytosine → S-Adenosyl-L-homocysteine + DNA 5-methylcytosine + H+ | cytosol | - | g.239847.CDS.2159 | -
S-adenosylhomocysteine nucleosidase reversible | S-Adenosyl-L-homocysteine + H2O ⇌ Adenine + S-Ribosyl-L-homocysteine | cytosol | 3.2.2.9 | g.239847.CDS.2563 and g.239847.CDS.2563 | -
S-ribosylhomocysteine cleavage enzyme | S-Ribosyl-L-homocysteine → 4,5-dihydroxy-2,3-pentanedione + L-homocysteine | cytosol | 4.4.1.21 | g.239847.CDS.2034 | -
O-succinylhomoserine lyase (H2S), irreversible | Hydrogen sulfide + O-Succinyl-L-homoserine → H+ + L-homocysteine + Succinate | cytosol | 2.5.1.-, 2.5.1.48 | g.239847.CDS.2753 | -
sulfite reductase (NADPH2) | 3 H2O + Hydrogen sulfide + 3 NADP+ ⇌ 5 H+ + 3 NADPH + Sulfite | cytosol | 1.8.1.2 | g.239847.CDS.94 and g.239847.CDS.951 | -
homoserine O-succinyltransferase | L-homoserine + Succinyl-CoA → CoA + O-Succinyl-L-homoserine | cytosol | 2.3.1.46 | g.239847.CDS.282 | -
3-Mercaptolactate:NAD+ Oxidoreductase | 3-Mercaptolactate + NAD+ ⇌ H+ + 3-mercaptopyruvate + NADH | cytosol | - | g.239847.CDS.2506 | -
3-Mercaptopyruvate Sulfurtransferase | hydrogen cyanide + 3-mercaptopyruvate → H+ + pyruvate + thiocyanate | cytosol | 2.8.1.2 | g.239847.CDS.2148 | -
RE3009C | Phosphoadenosine phosphosulfate + Reduced thioredoxin → 2 H+ + adenosine 3,5-bismonophosphate(4-) + Sulfite + Oxidized thioredoxin | cytosol | - | (g.239847.CDS.223 or g.239847.CDS.1448) and (g.239847.CDS.223 or g.239847.CDS.1448) | -
Serine acetyltransferase (EC 2.3.1.30) | Acetyl-CoA + L-serine → O-Acetyl-L-serine + CoA | cytosol | - | g.239847.CDS.483 | -
2-keto-4-methylthiobutyrate transamination | 2-keto-4-methylthiobutyrate + L-glutamate(1-) → 2-Oxoglutarate + L-methionine | cytosol | 2.6.1.5, 2.6.1.57 | g.239847.CDS.3064 | -
L-Serine Ammonia-Lyase Ec:4.3.1.17 | L-serine → Ammonium + pyruvate | cytosol | - | (g.239847.CDS.1426 or g.239847.CDS.3190) and (g.239847.CDS.3361 or g.239847.CDS.1542) | -